bin52.mdl (vicru93/Community-scale-metabolic-modelling-in-AD): Lysine degradation
Organism: an organism or community that the file does not name
3 reactions and 3 genes.
The model file names no subsystems; reactions are grouped by the subsystem or pathway that their identifiers have in BiGG, VMH, KEGG or MetaCyc, so a group may be only a fragment of its pathway.

1. L-lysine carboxy-lyase (cadaverine-forming), EC 4.1.1.18
   L-Lysine + H+ -> CO2 + Cadaverine  (cytosol)
   Genes: bin52_SPAdes_re-assembly_contigs.fa_assembly.RAST.CDS.369

2. Butanoyl-CoA:acetoacetate CoA-transferase, EC 2.8.3.9
   Butyrate + Acetoacetyl-CoA -> Butyryl-CoA + Acetoacetate  (cytosol)
   Genes: bin52_SPAdes_re-assembly_contigs.fa_assembly.RAST.CDS.323_mRNA and bin52_SPAdes_re-assembly_contigs.fa_assembly.RAST.CDS.323

3. 6-Amino-2-oxohexanoate cyclation
   2-Oxo-6-aminocaproate -> H2O + H+ + delta1-Piperideine-2-carboxylate  (cytosol)